One subsystem of 1006543.3 (emmamglass/PATHGENN), a genome-scale metabolic model of Staphylococcus aureus subsp. aureus T0131: 33 reactions and 42 genes.
The model file names no subsystems; reactions are grouped by the subsystem or pathway that their identifiers have in BiGG, VMH, KEGG or MetaCyc, so a group may be only a fragment of its pathway.
Identifiers like sac:SACOL1800 are KEGG genes, often of other species, which seem to stand in for this genome's matching genes.

reaction | equation | compartment | EC | gene rule | PMID
D-Aspartate:2-oxoglutarate aminotransferase | D-Aspartate + 4-Hydroxy-2-oxoglutarate <-> Oxaloacetate + 4-Hydroxy-L-glutamate | cytosol | 2.6.1.21 | sac:SACOL1800 | -
L-erythro-4-Hydroxyglutamate:NAD+ oxidoreductase | NADH + 2 H+ + 4-Hydroxy-L-glutamate <-> L-4-Hydroxyglutamatesemialdehyde + H2O + NAD | cytosol | 1.5.1.12, 1.5.99.8 | sau:SA2341 or let:O77CONTIG1_03057 | -
Creatinine iminohydrolase | Creatinine + H2O + H+ <-> N-Methylhydantoin + NH3 | cytosol | 3.5.4.1, 3.5.4.21 | sfa:Sfla_2548 | -
HPROa | trans-4-Hydroxy-L-proline + NAD <-> 3-Hydroxy-L-1-pyrroline-5-carboxylate + NADH + 2 H+ | cytosol | 1.5.1.2 | aka:TKWG_11425 or fpla:A4U99_07255 or suk:SAA6008_01472 | -
L-hydroxyproline dehydrogenase (NADP) | NADP + trans-4-Hydroxy-L-proline <-> NADPH + 2 H+ + 3-Hydroxy-L-1-pyrroline-5-carboxylate | cytosol | 1.5.1.2 | aka:TKWG_11425 or fpla:A4U99_07255 or suk:SAA6008_01472 | -
N4-Acetylaminobutanal:NAD+ oxidoreductase | N4-Acetylaminobutanal + H2O + NAD <-> 4-Acetamidobutanoate + NADH + 2 H+ | cytosol | 1.2.1.3 | sau:SA1924 or sut:SAT0131_02050 or sar:SAR0169 | -
4-Aminobutyraldehyde:NAD+ oxidoreductase | 4-Aminobutanal + H2O + NADP <-> GABA + NADPH + 2 H+ | cytosol | 1.2.1.3 | sau:SA1924 or sut:SAT0131_02050 or sar:SAR0169 | -
1-pyrroline dehydrogenase | H2O + NAD + 4-Aminobutanal <-> NADH + 2 H+ + GABA | cytosol | 1.2.1.-, 1.2.1.19, 1.2.1.3 | sau:SA1924 or sut:SAT0131_02050 or sar:SAR0169 | -
Acetyl-Coa:Putrescine N-Acetyltransferase | Putrescine + Acetyl-CoA -> N-Acetylputrescine + CoA + H+ | cytosol | 2.3.1.57 | tkr:C7K43_06980 or bcu:BCAH820_3210 or osi:DLJ48_06215 or ssp:SSP1903 or bamn:BASU_0552 | -
4-Guanidinobutanamide amidohydrolase | 4-Guanidinobutanamide + H2O -> 4-Guanidinobutanoate + NH3 | cytosol | 3.5.1.4 | lagg:B0E33_10030 or vei:Veis_0353 | -
Creatinine amidohydrolase | Creatinine + H2O <-> Creatine | cytosol | 3.5.2.10 | crs:FQB35_12790 | -
L-Arginine,NADPH:oxygen oxidoreductase (nitric-oxide-forming) | 3 NADPH + 4 O2 + 2 L-Arginine + H+ -> 2 NO + 4 H2O + 3 NADP + 2 Citrulline | cytosol | 1.14.13.39 | toq:HCG51_05865 | -
N-(omega)-Hydroxyarginine,NADPH:oxygen oxidoreductase(nitric-oxide-forming) | 2 N-(omega)-Hydroxyarginine + NADPH + 2 O2 <-> 2 H2O + NADP + H+ + 2 Citrulline + 2 NO | cytosol | 1.14.13.165, 1.14.13.39 | toq:HCG51_05865 | -
L-Arginine,Nadph:Oxygen Oxidoreductase (N-(Omega)-Hydroxyarginine-Forming) | NADPH + O2 + L-Arginine + H+ -> H2O + NADP + N-(omega)-Hydroxyarginine | cytosol | 1.14.13.39 | toq:HCG51_05865 | -
ARGININE-DEIMINASE-RXN | H2O + L-Arginine -> NH3 + Citrulline | cytosol | 3.5.3.6 | sar:SAR2714 | -
ARGDC | L-Arginine + H+ <-> Agmatine + CO2 | cytosol | 4.1.1.19 | spor:SporoP33_09465 | -
L-erythro-4-Hydroxyglutamate:2-oxoglutarate aminotransferase | (2S,4R)-2-amino-4-hydroxypentanedioate + 2-Oxoglutarate <-> (2R)-2-hydroxy-4-oxopentanedioate + L-Glutamate | cytosol | 2.6.1.1, 2.6.1.23 | tphg:FUT81_09625 | -
L-Glutamate 5-semialdehyde:NAD+ oxidoreductase | L-Glutamate5-semialdehyde + H2O + NAD <-> NADH + L-Glutamate + 2 H+ | cytosol | 1.2.1.88, 1.5.1.12 | sau:SA2341 or let:O77CONTIG1_03057 | -
2-N-acetyl-L-ornithine:L-glutamate N-acetyltransferase | N-Acetylornithine + L-Glutamate <-> N-Acetyl-L-glutamate + Ornithine | cytosol | 2.3.1.35 | sar:SAR0184 | -
Carbamoyl-phosphate:L-ornithine carbamoyltransferase | Ornithine + Carbamoylphosphate -> Citrulline + Phosphate + H+ | cytosol | 2.1.3.3 | stq:Spith_0607 or sac:SACOL1181 or sar:SAR2713 | -
L-Ornithine:2-oxo-acid aminotransferase | 2-Oxoglutarate + Ornithine <-> L-Glutamate + L-Glutamate5-semialdehyde | cytosol | 2.6.1.13 | sau:SA0818 or sar:SAR0186 | -
Amino-Acid N-Acetyltransferase | Acetyl-CoA + L-Glutamate -> CoA + H+ + N-Acetyl-L-glutamate | cytosol | 2.3.1.1 | sar:SAR0184 or psuu:Psuf_024680 or ade:Adeh_1022 | -
ACETYLGLUTKIN-RXN | ATP + N-Acetyl-L-glutamate <-> ADP + n-acetylglutamyl-phosphate | cytosol | 2.7.2.8 | sar:SAR0183 | -
N-Acetyl-G-Glutamyl-Phosphate Reductase, Irreversible, Mitochondrial | n-acetylglutamyl-phosphate + NADPH + H+ <-> 2-Acetamido-5-oxopentanoate + NADP + Phosphate | cytosol | 1.2.1.38 | sut:SAT0131_00176 | -
L-Ornithine Ammonia-Lyase (Cyclizing; L-Proline-Forming) | Ornithine -> L-Proline + NH3 | cytosol | 4.3.1.12 | car:cauri_1343 | -
1-pyrroline-5-carboxylate reductase | L-Proline + NADP <-> 1-Pyrroline-5-carboxylate + NADPH + 2 H+ | cytosol | 1.5.1.2 | aka:TKWG_11425 or fpla:A4U99_07255 or suk:SAA6008_01472 | -
1-pyrroline-5-carboxylate reductase | NAD + L-Proline <-> NADH + 2 H+ + 1-Pyrroline-5-carboxylate | cytosol | 1.5.1.2 | aka:TKWG_11425 or fpla:A4U99_07255 or suk:SAA6008_01472 | -
Proline Racemase | L-Proline -> D-Proline | cytosol | 5.1.1.4 | hdi:HDIA_0807 | -
ARGINASE-RXN | H2O + L-Arginine <-> Ornithine + Urea | cytosol | 3.5.3.1 | sau:SA1968 | -
Urea:carbon-dioxide ligase (ADP-forming) | Urea + ATP + H2CO3 <-> ADP + Phosphate + H+ + Allophanate | cytosol | 6.3.4.6 | thw:BMG03_12635 | -
Urea-1-carboxylate amidohydrolase | Allophanate + H2O + 3 H+ -> 2 CO2 + 2 NH3 | cytosol | 3.5.1.54 | rle:pRL100433 or ndp:E2C04_14660 or acb:A1S_1269 or psb:Psyr_2720 | -
Atp:L-Arginine Nomega-Phosphotransferase | ATP + L-Arginine <-> Phosphoarginine + ADP + H+ | cytosol | 2.7.3.3 | alp:LPB137_00180 | -
rxn05124 | gamma-L-Glutamylputrescine + H2O + O2 -> gamma-glutamyl-gamma-butyraldehyde + NH3 + H2O2 | cytosol | 1.4.3.-, 1.4.3.M3 | bac:BamMC406_5161 | -

Subsystem: Arginine and proline metabolism